Gut microbiome atlas model msp_0229: Riboflavin metabolism
Organism: Prevotella sp. 885 (metagenomic species pangenome msp_0229)
10 reactions.
The model file names no subsystems; reactions are grouped by the subsystem or pathway that their identifiers have in BiGG, VMH, KEGG or MetaCyc, so a group may be only a fragment of its pathway.

1. GTP 7,8-8,9-dihydrolase (pyrophosphate-forming), EC 3.5.4.25
   3 H2O + GTP → PPi + Formate + H+ + 2,5-Diamino-6-(5'-phosphoribosylamino)-4-pyrimidineone  (cytosol)

2. 2,5-Diamino-6-hydroxy-4-(5-phosphoribosylamino)-pyrimidine, EC 3.5.4.26
   H2O + H+ + 2,5-Diamino-6-(5'-phosphoribosylamino)-4-pyrimidineone → NH3 + 5-Amino-6--5-phosphoribosylaminouracil  (cytosol)

3. 5-amino-6-(5-phosphoribitylamino)uracil:NADP+ 1'-oxidoreductase, EC 1.1.1.193
   NADPH + H+ + 5-Amino-6--5-phosphoribosylaminouracil → NADP + 5-Amino-6--5-phosphoribitylaminouracil  (cytosol)

4. pyrimidine phosphatase, EC 3.1.3.-
   H2O + 5-Amino-6--5-phosphoribitylaminouracil → Phosphate + H+ + 4--1-D-Ribitylamino-5-aminouracil  (cytosol)

5. 6,7-Dimethyl-8-(1-D-ribityl)lumazine:6,7-dimethyl-8-(1-D-ribityl), EC 2.5.1.9
   4--1-D-Ribitylamino-5-aminouracil + 3-4-dihydroxy-2-butanone4-phosphate ⇌ 2 H2O + Phosphate + H+ + 6-7-Dimethyl-8--1-D-ribityllumazine  (cytosol)

6. 6,7-Dimethyl-8-(1-D-ribityl)lumazine:6,7-dimethyl-8-(1-D-ribityl), EC 2.5.1.9
   2 6-7-Dimethyl-8--1-D-ribityllumazine → Riboflavin + 4--1-D-Ribitylamino-5-aminouracil  (cytosol)

7. ATP:riboflavin 5'-phosphotransferase, EC 2.7.1.26
   ATP + Riboflavin → ADP + FMN  (cytosol)

8. ATP:FMN adenylyltransferase, EC 2.7.7.2
   ATP + FMN → PPi + FAD  (cytosol)

9. Riboflavin-5-phosphate phosphohydrolase (acid optimum), EC 3.1.3.2
   H2O + FMN → Phosphate + H+ + Riboflavin  (cytosol)

10. 3,4-Dihydroxy-2-butanone 4-phosphate synthase, EC 4.1.99.12
   D-Ribulose5-phosphate → Formate + H+ + 3-4-dihydroxy-2-butanone4-phosphate  (cytosol)